Tyrosine metabolism in Pelagibacterium halotolerans (strain JCM 15775 / CGMCC 1.7692 / B2)
Subsystem of Path2Models BMID000000141594, a genome-scale metabolic model of Pelagibacterium halotolerans (strain JCM 15775 / CGMCC 1.7692 / B2). It holds 13 reactions and 25 genes.
The model assigns no subsystems; reactions are grouped by the KEGG pathway of their KEGG reaction, so a group may be only a fragment of its pathway. Arrows are two-way because the pipeline did not curate directions.

1. Succinate-semialdehyde:NADP+ oxidoreductase, EC 1.2.1.16, 1.2.1.79
   2 H(+) + succinate(2-) + NADPH ⇌ 4-oxobutanoate + H2O + NADP(+)  (intracellular)
   Genes: KKY_2636 or KKY_2742 or KKY_3643 or MetaCyc_GJXT_238_MONOMER or MetaCyc_GJXT_2737_MONOMER or MetaCyc_GJXT_3635_MONOMER
   KEGG R00714

2. Succinate-semialdehyde:NAD+ oxidoreductase, EC 1.2.1.16, 1.2.1.24
   2 H(+) + NADH(2-) + succinate(2-) ⇌ 4-oxobutanoate + H2O + NAD(+)  (intracellular)
   Genes: KKY_2636 or KKY_2742 or KKY_3643
   KEGG R00713

3. 3,4-dihydroxyphenylethyleneglycol:NAD+ oxidoreductase, EC 1.1.1.1
   3,4-dihydroxyphenylethyleneglycol + NAD(+) ⇌ H(+) + NADH(2-) + 3,4-dihydroxymandelaldehyde  (intracellular)
   Genes: KKY_1743 or KKY_3847 or MetaCyc_GJXT_109_MONOMER or MetaCyc_GJXT_200_MONOMER or MetaCyc_GJXT_341_MONOMER or MetaCyc_GJXT_2674_MONOMER or MetaCyc_GJXT_3899_MONOMER
   KEGG R04880

4. 4-Hydroxyphenylethanol:NAD+ oxidoreductase, EC 1.1.1.1, 1.1.1.90
   H(+) + NADH(2-) + (4-hydroxyphenyl)acetaldehyde ⇌ 2-(4-hydroxyphenyl)ethanol + NAD(+)  (intracellular)
   Genes: MetaCyc_GJXT_109_MONOMER or MetaCyc_GJXT_200_MONOMER or MetaCyc_GJXT_341_MONOMER or MetaCyc_GJXT_2674_MONOMER or MetaCyc_GJXT_3899_MONOMER
   KEGG R04304

5. 4-hydroxy-2-oxo-heptandioate succinate semialdehyde-lyase (pyruvate-forming), EC 4.1.2.-, 4.1.2.n4
   4-oxobutanoate + pyruvate ⇌ 4-hydroxy-2-ketopimelate  (intracellular)
   Genes: KKY_3823
   KEGG R01645, R01647

6. L-tyrosine:2-oxoglutarate aminotransferase, EC 2.6.1.1, 2.6.1.5, 2.6.1.57, 2.6.1.9
   2-oxoglutarate + L-tyrosine zwitterion ⇌ 3-(4-hydroxyphenyl)pyruvate + L-glutamate  (intracellular)
   Genes: KKY_2128 or KKY_2953 or KKY_3113
   KEGG R00734

7. 4-Hydroxyphenylpyruvate:oxygen oxidoreductase (hydroxylating,decarboxylating), EC 1.13.11.27
   CO(2) + homogentisate ⇌ 3-(4-hydroxyphenyl)pyruvate + dioxygen  (intracellular)
   Genes: KKY_2355 or MetaCyc_GJXT_2350_MONOMER
   KEGG R02521

8. L-Tyrosine:oxygen oxidoreductase (deaminating), EC 1.4.3.2
   H(+) + H2O + dioxygen + L-tyrosine zwitterion ⇌ H(+) + NH4(+) + 3-(4-hydroxyphenyl)pyruvate + hydrogen peroxide  (intracellular)
   Genes: KKY_2128 or KKY_2953 or KKY_3113
   KEGG R00729

9. L-tyrosine:pyruvate aminotransferase, EC 2.6.1.58
   pyruvate + L-tyrosine zwitterion ⇌ 3-(4-hydroxyphenyl)pyruvate + L-alanine zwitterion  (intracellular)
   Genes: KKY_2128 or KKY_2953 or KKY_3113
   KEGG R09254

10. Homogentisate:oxygen 1,2-oxidoreductase (decyclizing), EC 1.13.11.5
   H(+) + 4-maleylacetoacetate ⇌ homogentisate + dioxygen  (intracellular)
   KEGG R02519

11. 3-fumarylpyruvate fumarylhydrolase, EC 3.7.1.-, 3.7.1.20, 3.7.1.5
   H2O + 3-fumarylpyruvate ⇌ H(+) + pyruvate + fumarate(2-)  (intracellular)
   Genes: KKY_3304
   KEGG R01085

12. 4-fumarylacetoacetate fumarylhydrolase, EC 3.7.1.2
   H2O + 4-fumarylacetoacetate(2-) ⇌ H(+) + acetoacetate + fumarate(2-)  (intracellular)
   Genes: KKY_1228 or KKY_884 or MetaCyc_GJXT_883_MONOMER or MetaCyc_GJXT_2566_MONOMER or MetaCyc_GJXT_3297_MONOMER
   KEGG R01364

13. 4-Maleylacetoacetate cis-trans-isomerase, EC 5.2.1.2
   4-maleylacetoacetate ⇌ 4-fumarylacetoacetate(2-)  (intracellular)
   KEGG R03181

Genes: KKY_2355, MetaCyc_GJXT_2350_MONOMER, KKY_2636, KKY_2742, KKY_3643, MetaCyc_GJXT_238_MONOMER, MetaCyc_GJXT_2737_MONOMER, MetaCyc_GJXT_3635_MONOMER, KKY_1743, KKY_3847, MetaCyc_GJXT_109_MONOMER, MetaCyc_GJXT_200_MONOMER, MetaCyc_GJXT_341_MONOMER, MetaCyc_GJXT_2674_MONOMER, MetaCyc_GJXT_3899_MONOMER, KKY_2128, KKY_2953, KKY_3113, KKY_3823, KKY_1228, KKY_884, MetaCyc_GJXT_883_MONOMER, MetaCyc_GJXT_2566_MONOMER, MetaCyc_GJXT_3297_MONOMER, KKY_3304